# 2-Oxocarboxylic acid metabolism - Streptomyces gobiensis
KEGG pathway sgob01210
Organism: Streptomyces gobiensis (Prokaryotes > Bacteria > Actinomycetota > Streptomyces)
The steps and any description are KEGG's general ones. This genome's genes are matched to them by orthology.
Class: Pathway map

Valine/isoleucine biosynthesis, pyruvate => valine / 2-oxobutanoate => isoleucine (module M00019, complete in this genome)
(1) Pyruvate => (S)-2-Acetolactate. (S)-2-Acetolactate + CO2 <=> 2 Pyruvate (R00226, EC 2.2.1.6). Catalysed by acetolactate synthase I/II/III large subunit: test1122_19970; acetolactate synthase I/III small subunit: ilvN (test1122_19975).
(2) (S)-2-Acetolactate <=> 3-Hydroxy-3-methyl-2-oxobutanoic acid (R05071, EC 1.1.1.86). Catalysed by ketol-acid reductoisomerase: ilvC (test1122_19980).
(3) 3-Hydroxy-3-methyl-2-oxobutanoic acid => (R)-2,3-Dihydroxy-3-methylbutanoate. (R)-2,3-Dihydroxy-3-methylbutanoate + NADP+ <=> 3-Hydroxy-3-methyl-2-oxobutanoic acid + NADPH + H+ (R04440, EC 1.1.1.86). Catalysed by ketol-acid reductoisomerase: ilvC.
- Alternative to steps 2-3: (S)-2-Acetolactate => (R)-2,3-Dihydroxy-3-methylbutanoate. (R)-2,3-Dihydroxy-3-methylbutanoate + NADP+ <=> (S)-2-Acetolactate + NADPH + H+ (R04439, EC 1.1.1.86). Catalysed by ketol-acid reductoisomerase: ilvC.
(4) (R)-2,3-Dihydroxy-3-methylbutanoate => 3-Methyl-2-oxobutanoic acid. (R)-2,3-Dihydroxy-3-methylbutanoate <=> 3-Methyl-2-oxobutanoic acid + H2O (R04441, EC 4.2.1.9). Catalysed by dihydroxy-acid dehydratase: ilvD (test1122_10900).
(5) 3-Methyl-2-oxobutanoic acid <=> L-Valine. L-Valine + 2-Oxoglutarate <=> 3-Methyl-2-oxobutanoic acid + L-Glutamate (R01214, EC 2.6.1.42). Catalysed by branched-chain amino acid aminotransferase: test1122_00880, test1122_20020, test1122_20510.
(6) New starting compound: 2-Oxobutanoate => (S)-2-Aceto-2-hydroxybutanoate. Pyruvate + 2-Oxobutanoate <=> (S)-2-Aceto-2-hydroxybutanoate + CO2 (R08648, EC 2.2.1.6). Catalysed by acetolactate synthase I/II/III large subunit: test1122_19970; acetolactate synthase I/III small subunit: ilvN.
(7) (S)-2-Aceto-2-hydroxybutanoate <=> (R)-3-Hydroxy-3-methyl-2-oxopentanoate (R05069, EC 1.1.1.86). Catalysed by ketol-acid reductoisomerase: ilvC.
(8) (R)-3-Hydroxy-3-methyl-2-oxopentanoate => (R)-2,3-Dihydroxy-3-methylpentanoate. (R)-2,3-Dihydroxy-3-methylpentanoate + NADP+ <=> (R)-3-Hydroxy-3-methyl-2-oxopentanoate + NADPH + H+ (R05068, EC 1.1.1.86). Catalysed by ketol-acid reductoisomerase: ilvC.
(9) (R)-2,3-Dihydroxy-3-methylpentanoate => (S)-3-Methyl-2-oxopentanoic acid. (R)-2,3-Dihydroxy-3-methylpentanoate <=> (S)-3-Methyl-2-oxopentanoic acid + H2O (R05070, EC 4.2.1.9). Catalysed by dihydroxy-acid dehydratase: ilvD.
(10) (S)-3-Methyl-2-oxopentanoic acid <=> L-Isoleucine. L-Isoleucine + 2-Oxoglutarate <=> (S)-3-Methyl-2-oxopentanoic acid + L-Glutamate (R02199, EC 2.6.1.42). Catalysed by branched-chain amino acid aminotransferase: test1122_00880, test1122_20020, test1122_20510.

Citrate cycle, first carbon oxidation, oxaloacetate => 2-oxoglutarate (module M00010, complete in this genome)
(1) Oxaloacetate + Acetyl-CoA => Citrate. Citrate + CoA <=> Acetyl-CoA + H2O + Oxaloacetate (R00351, EC 2.3.3.1). Catalysed by citrate synthase: test1122_07175, test1122_10155.
(2) Citrate => Isocitrate. Citrate <=> cis-Aconitate + H2O (R01325, EC 4.2.1.3). Catalysed by aconitate hydratase A / 2-methylisocitrate dehydratase: test1122_09245, acnA (test1122_21965). Then: Isocitrate <=> cis-Aconitate + H2O (R01900, EC 4.2.1.3). Catalysed by aconitate hydratase A / 2-methylisocitrate dehydratase: test1122_09245, acnA. Alternatively: Citrate <=> Isocitrate (R01324, EC 4.2.1.3). Catalysed by aconitate hydratase A / 2-methylisocitrate dehydratase: test1122_09245, acnA.
(3) Isocitrate => 2-Oxoglutarate. Isocitrate + NADP+ <=> Oxalosuccinate + NADPH + H+ (R01899, EC 1.1.1.42). Catalysed by isocitrate dehydrogenase: test1122_04160, test1122_16870. Then: Oxalosuccinate <=> 2-Oxoglutarate + CO2 (R00268, EC 1.1.1.42). Catalysed by isocitrate dehydrogenase: test1122_04160, test1122_16870. Alternatively: Isocitrate + NADP+ <=> 2-Oxoglutarate + CO2 + NADPH + H+ (R00267, EC 1.1.1.42). Catalysed by isocitrate dehydrogenase: test1122_04160, test1122_16870.

Ornithine biosynthesis, glutamate => ornithine (module M00028, complete in this genome)
(1) L-Glutamate => N-Acetyl-L-glutamate. Acetyl-CoA + L-Glutamate <=> CoA + N-Acetyl-L-glutamate (R00259, EC 2.3.1.1). Catalysed by amino-acid N-acetyltransferase: test1122_10990; glutamate N-acetyltransferase / amino-acid N-acetyltransferase: argJ (test1122_01070); N-acetylglutamate synthase: test1122_18245.
(2) N-Acetyl-L-glutamate => N-Acetyl-L-glutamate 5-phosphate. ATP + N-Acetyl-L-glutamate <=> ADP + N-Acetyl-L-glutamate 5-phosphate (R02649, EC 2.7.2.8). Catalysed by acetylglutamate kinase: argB (test1122_01065).
(3) N-Acetyl-L-glutamate 5-phosphate => N-Acetyl-L-glutamate 5-semialdehyde. N-Acetyl-L-glutamate 5-semialdehyde + Orthophosphate + NADP+ <=> N-Acetyl-L-glutamate 5-phosphate + NADPH + H+ (R03443, EC 1.2.1.38). Catalysed by N-acetyl-gamma-glutamyl-phosphate reductase: argC (test1122_01075).
(4) N-Acetyl-L-glutamate 5-semialdehyde => N-Acetylornithine. N-Acetylornithine + 2-Oxoglutarate <=> N-Acetyl-L-glutamate 5-semialdehyde + L-Glutamate (R02283, EC 2.6.1.11). Catalysed by acetylornithine/N-succinyldiaminopimelate aminotransferase: test1122_01060.
(5) N-Acetylornithine => L-Ornithine. N-Acetylornithine + L-Glutamate <=> L-Ornithine + N-Acetyl-L-glutamate (R02282, EC 2.3.1.35). Catalysed by glutamate N-acetyltransferase / amino-acid N-acetyltransferase: argJ.

Leucine biosynthesis, 2-oxoisovalerate => 2-oxoisocaproate (module M00432, complete in this genome)
(1) 3-Methyl-2-oxobutanoic acid + Acetyl-CoA => alpha-Isopropylmalate. alpha-Isopropylmalate + CoA <=> Acetyl-CoA + 3-Methyl-2-oxobutanoic acid + H2O (R01213, EC 2.3.3.13). Catalysed by 2-isopropylmalate synthase: leuA (test1122_06235), cimA (test1122_20025).
(2) alpha-Isopropylmalate => (2R,3S)-3-Isopropylmalate. alpha-Isopropylmalate <=> 2-Isopropylmaleate + H2O (R03968, EC 4.2.1.33). Catalysed by 3-isopropylmalate/(R)-2-methylmalate dehydratase large subunit: leuC (test1122_20140); 3-isopropylmalate/(R)-2-methylmalate dehydratase small subunit: leuD (test1122_20145). Then: (2R,3S)-3-Isopropylmalate <=> 2-Isopropylmaleate + H2O (R04001, EC 4.2.1.33). Catalysed by 3-isopropylmalate/(R)-2-methylmalate dehydratase large subunit: leuC; 3-isopropylmalate/(R)-2-methylmalate dehydratase small subunit: leuD.
(3) (2R,3S)-3-Isopropylmalate => 4-Methyl-2-oxopentanoate. (2R,3S)-3-Isopropylmalate + NAD+ <=> (2S)-2-Isopropyl-3-oxosuccinate + NADH + H+ (R04426, EC 1.1.1.85). Catalysed by 3-isopropylmalate dehydrogenase: test1122_20015. Then: 4-Methyl-2-oxopentanoate + CO2 <=> (2S)-2-Isopropyl-3-oxosuccinate (R01652). Non-enzymatic.

Ectoine biosynthesis, aspartate => ectoine (module M00033, complete in this genome)
(1) L-Aspartate => 4-Phospho-L-aspartate. ATP + L-Aspartate <=> ADP + 4-Phospho-L-aspartate (R00480, EC 2.7.2.4). Catalysed by aspartate kinase: test1122_11985.
(2) 4-Phospho-L-aspartate => L-Aspartate 4-semialdehyde. L-Aspartate 4-semialdehyde + Orthophosphate + NADP+ <=> 4-Phospho-L-aspartate + NADPH + H+ (R02291, EC 1.2.1.11). Catalysed by aspartate-semialdehyde dehydrogenase: test1122_01805.
(3) L-Aspartate 4-semialdehyde => L-2,4-Diaminobutanoate. L-Glutamate + L-Aspartate 4-semialdehyde <=> 2-Oxoglutarate + L-2,4-Diaminobutanoate (R06977, EC 2.6.1.76). Catalysed by diaminobutyrate-2-oxoglutarate transaminase: ectB (test1122_02415), test1122_12330.
(4) L-2,4-Diaminobutanoate => N(gamma)-Acetyldiaminobutyrate. L-2,4-Diaminobutanoate + Acetyl-CoA <=> N(gamma)-Acetyldiaminobutyrate + CoA (R06978, EC 2.3.1.178). Catalysed by L-2,4-diaminobutyric acid acetyltransferase: ectA (test1122_02410).
(5) N(gamma)-Acetyldiaminobutyrate => Ectoine. N(gamma)-Acetyldiaminobutyrate <=> H2O + Ectoine (R06979, EC 4.2.1.108). Catalysed by L-ectoine synthase: test1122_02420.

Isoleucine biosynthesis, pyruvate => 2-oxobutanoate (module M00535, partly present)
(1) Pyruvate => (R)-2-Methylmalate. Reaction R07399. No gene is listed for this step.
(2) (R)-2-Methylmalate => 2-Methylmaleate. (R)-2-Methylmalate <=> 2-Methylmaleate + H2O (R03896, EC 4.2.1.35). Catalysed by 3-isopropylmalate/(R)-2-methylmalate dehydratase large subunit: leuC; 3-isopropylmalate/(R)-2-methylmalate dehydratase small subunit: leuD.
(3) 2-Methylmaleate => D-erythro-3-Methylmalate. 2-Methylmaleate + H2O <=> D-erythro-3-Methylmalate (R03898, EC 4.2.1.35). Catalysed by 3-isopropylmalate/(R)-2-methylmalate dehydratase large subunit: leuC; 3-isopropylmalate/(R)-2-methylmalate dehydratase small subunit: leuD.
(4) D-erythro-3-Methylmalate => 2-Oxobutanoate. 2-Oxobutanoate + CO2 + NADH + H+ <=> D-erythro-3-Methylmalate + NAD+ (R00994, EC 1.1.1.85). Catalysed by 3-isopropylmalate dehydrogenase: test1122_20015.

Further reactions
- 2-Oxoglutarate <=> L-Glutamate. L-Alanine + 2-Oxoglutarate <=> Pyruvate + L-Glutamate (R00258, EC 2.6.1.2). Catalysed by alanine-synthesizing transaminase: test1122_17605.
- Links 2-Oxoglutarate + L-Phenylalanine and L-Glutamate + Phenylpyruvate. L-Phenylalanine + 2-Oxoglutarate <=> Phenylpyruvate + L-Glutamate (R00694, EC 2.6.1.1). Catalysed by aspartate aminotransferase: test1122_16155.
- Links 2-Oxoglutarate + L-Tyrosine and L-Glutamate + 3-(4-Hydroxyphenyl)pyruvate. L-Tyrosine + 2-Oxoglutarate <=> 3-(4-Hydroxyphenyl)pyruvate + L-Glutamate (R00734, EC 2.6.1.1). Catalysed by aspartate aminotransferase: test1122_16155.
- 2-Oxoglutarate => Succinyl-CoA. 2 Reduced ferredoxin + Succinyl-CoA + CO2 + 2 H+ <=> 2 Oxidized ferredoxin + 2-Oxoglutarate + CoA (R01197, EC 1.2.7.11, 1.2.7.3). Catalysed by 2-oxoglutarate/2-oxoacid ferredoxin oxidoreductase subunit alpha: test1122_15565; 2-oxoglutarate/2-oxoacid ferredoxin oxidoreductase subunit beta: test1122_15560.
- 2-Oxoglutarate => Succinyl-CoA. 2-Oxoglutarate + CoA + NAD+ <=> Succinyl-CoA + CO2 + NADH + H+ (R08549, EC 1.2.1.105). Catalysed by dihydrolipoyl dehydrogenase: lpdA (test1122_04030); multifunctional 2-oxoglutarate metabolism enzyme: test1122_19000.
- 2-Oxoadipate => Glutaryl-CoA. 2-Oxoadipate + CoA + NAD+ <=> Glutaryl-CoA + CO2 + NADH + H+ (R01933, EC 1.2.1.-). Catalysed by dihydrolipoyl dehydrogenase: lpdA.
- 2-Oxoadipate <=> L-2-Aminoadipate. L-2-Aminoadipate + 2-Oxoglutarate <=> 2-Oxoadipate + L-Glutamate (R01939, EC 2.6.1.39). Catalysed by 2-aminoadipate transaminase: test1122_23030.
- Pyruvate => Acetyl-CoA. Pyruvate + CoA + NAD+ <=> Acetyl-CoA + CO2 + NADH + H+ (R00209, EC 1.2.1.104). Catalysed by pyruvate dehydrogenase E1 component: aceE (test1122_04045), aceE (test1122_05230); dihydrolipoyl dehydrogenase: lpdA; pyruvate dehydrogenase E2 component (dihydrolipoyllysine-residue acetyltransferase): sucB (test1122_04035).
- Pyruvate => Acetyl-CoA. 2 Reduced ferredoxin + Acetyl-CoA + CO2 + 2 H+ <=> 2 Oxidized ferredoxin + Pyruvate + CoA (R01196, EC 1.2.7.11). Catalysed by 2-oxoglutarate/2-oxoacid ferredoxin oxidoreductase subunit alpha: test1122_15565; 2-oxoglutarate/2-oxoacid ferredoxin oxidoreductase subunit beta: test1122_15560.
- 3-Methyl-2-oxobutanoic acid => 2-Methylpropanoyl-CoA. 3-Methyl-2-oxobutanoic acid + CoA + NAD+ <=> 2-Methylpropanoyl-CoA + CO2 + NADH + H+ (R01210, EC 1.2.1.25). Catalysed by 2-oxoisovalerate dehydrogenase E1 component subunit alpha: pdhA (test1122_13555), pdhA (test1122_13630); 2-oxoisovalerate dehydrogenase E1 component subunit beta: test1122_13550, test1122_13635; dihydrolipoyl dehydrogenase: lpdA; 2-oxoisovalerate dehydrogenase E2 component (dihydrolipoyl transacylase): test1122_13545, test1122_13640.
- 2-Oxobutanoate <=> (S)-2-Aminobutanoate. (S)-2-Aminobutanoate + 2-Oxoglutarate <=> 2-Oxobutanoate + L-Glutamate (R10991, EC 2.6.1.42). Catalysed by branched-chain amino acid aminotransferase: test1122_00880, test1122_20020, test1122_20510.
- (S)-3-Methyl-2-oxopentanoic acid => (S)-2-Methylbutanoyl-CoA. (S)-3-Methyl-2-oxopentanoic acid + CoA + NAD+ <=> (S)-2-Methylbutanoyl-CoA + CO2 + NADH + H+ (R03171, EC 1.2.1.25). Catalysed by 2-oxoisovalerate dehydrogenase E1 component subunit alpha: pdhA; 2-oxoisovalerate dehydrogenase E1 component subunit beta: test1122_13550, test1122_13635; dihydrolipoyl dehydrogenase: lpdA; 2-oxoisovalerate dehydrogenase E2 component (dihydrolipoyl transacylase): test1122_13545, test1122_13640.
- Oxaloacetate <=> L-Aspartate. L-Aspartate + 2-Oxoglutarate <=> Oxaloacetate + L-Glutamate (R00355, EC 2.6.1.1). Catalysed by aspartate aminotransferase: test1122_16155.
- alpha-Isopropylmalate => (2R,3S)-3-Isopropylmalate. (2R,3S)-3-Isopropylmalate <=> alpha-Isopropylmalate (R10170, EC 4.2.1.33). Catalysed by 3-isopropylmalate/(R)-2-methylmalate dehydratase large subunit: leuC; 3-isopropylmalate/(R)-2-methylmalate dehydratase small subunit: leuD.
- (2R,3S)-3-Isopropylmalate => 4-Methyl-2-oxopentanoate. (2R,3S)-3-Isopropylmalate + NAD+ <=> 4-Methyl-2-oxopentanoate + CO2 + NADH + H+ (R10052, EC 1.1.1.85). Catalysed by 3-isopropylmalate dehydrogenase: test1122_20015.
- 4-Methyl-2-oxopentanoate <=> L-Leucine. L-Leucine + 2-Oxoglutarate <=> 4-Methyl-2-oxopentanoate + L-Glutamate (R01090, EC 2.6.1.42). Catalysed by branched-chain amino acid aminotransferase: test1122_00880, test1122_20020, test1122_20510.
- 4-Methyl-2-oxopentanoate => 3-Methylbutanoyl-CoA. 4-Methyl-2-oxopentanoate + CoA + NAD+ <=> 3-Methylbutanoyl-CoA + CO2 + NADH + H+ (R01651, EC 1.2.1.25). Catalysed by 2-oxoisovalerate dehydrogenase E1 component subunit alpha: pdhA; 2-oxoisovalerate dehydrogenase E1 component subunit beta: test1122_13550, test1122_13635; dihydrolipoyl dehydrogenase: lpdA; 2-oxoisovalerate dehydrogenase E2 component (dihydrolipoyl transacylase): test1122_13545, test1122_13640.
- L-Alanine <=> Pyruvate. L-Alanine + Glyoxylate <=> Pyruvate + Glycine (R00369, EC 2.6.1.-). Catalysed by 2-aminoadipate transaminase: test1122_23030.
- 2-(2'-Methylthio)ethylmalic acid <=> 3-(2'-Methylthio)ethylmalic acid (R08620, EC 4.2.1.170). Catalysed by 3-isopropylmalate/(R)-2-methylmalate dehydratase large subunit: leuC.
- Links 2-Oxo-5-methylthiopentanoic acid and Homomethionine. 2-Oxo-5-methylthiopentanoic acid + L-Amino acid <=> Homomethionine + 2-Oxo acid (R08622, EC 2.6.1.-). Catalysed by branched-chain amino acid aminotransferase: test1122_00880, test1122_20020, test1122_20510.
- 2-(3'-Methylthio)propylmalic acid <=> 3-(3'-Methylthio)propylmalic acid (R08624, EC 4.2.1.170). Catalysed by 3-isopropylmalate/(R)-2-methylmalate dehydratase large subunit: leuC.
- Links 2-Oxo-6-methylthiohexanoic acid and Dihomomethionine. 2-Oxo-6-methylthiohexanoic acid + L-Amino acid <=> Dihomomethionine + 2-Oxo acid (R08626, EC 2.6.1.-). Catalysed by branched-chain amino acid aminotransferase: test1122_00880, test1122_20020, test1122_20510.
- 2-(4'-Methylthio)butylmalic acid <=> 3-(4'-Methylthio)butylmalic acid (R08628, EC 4.2.1.170). Catalysed by 3-isopropylmalate/(R)-2-methylmalate dehydratase large subunit: leuC.
- 2-(5'-Methylthio)pentylmalic acid <=> 3-(5'-Methylthio)pentylmalic acid (R08634, EC 4.2.1.170). Catalysed by 3-isopropylmalate/(R)-2-methylmalate dehydratase large subunit: leuC.
- 2-(6'-Methylthio)hexylmalic acid <=> 3-(6'-Methylthio)hexylmalic acid (R08641, EC 4.2.1.170). Catalysed by 3-isopropylmalate/(R)-2-methylmalate dehydratase large subunit: leuC.
- 2-(7'-Methylthio)heptylmalic acid <=> 3-(7'-Methylthio)heptylmalic acid (R08645, EC 4.2.1.170). Catalysed by 3-isopropylmalate/(R)-2-methylmalate dehydratase large subunit: leuC.

Modules complete in this genome
- Valine/isoleucine biosynthesis, pyruvate => valine / 2-oxobutanoate => isoleucine (M00019)
- Ornithine biosynthesis, glutamate => ornithine (M00028)
- Ectoine biosynthesis, aspartate => ectoine (M00033)
- Citrate cycle, first carbon oxidation, oxaloacetate => 2-oxoglutarate (M00010)
- Citrate cycle, second carbon oxidation, 2-oxoglutarate => oxaloacetate (M00011)
- Leucine biosynthesis, 2-oxoisovalerate => 2-oxoisocaproate (M00432)
- Pyruvate oxidation, pyruvate => acetyl-CoA (M00307)
